Lipoic acid metabolism in Lactococcus garvieae (strain ATCC 49156 / DSM 6783 / NCIMB 13208 / YT-3)
Subsystem of Path2Models BMID000000141281, a genome-scale metabolic model of Lactococcus garvieae (strain ATCC 49156 / DSM 6783 / NCIMB 13208 / YT-3). It holds 2 reactions and 2 genes.
The model assigns no subsystems; reactions are grouped by the KEGG pathway of their KEGG reaction, so a group may be only a fragment of its pathway. Arrows are two-way because the pipeline did not curate directions.

- AMP + a [lipoyl-carrier protein] N6-lipoyl-L-lysine <-> lipoyl-AMP(1-) + apoprotein in the intracellular. R07771 (EC 2.7.7.63), encoded by LCGT_0033.
- H(+) + lipoate + ATP <-> diphosphate(3-) + lipoyl-AMP(1-) in the intracellular. ATP:lipoate adenylyltransferase (EC 2.7.7.63), encoded by LCGT_0033 or MetaCyc_GH14_41_MONOMER.

Genes: LCGT_0033, MetaCyc_GH14_41_MONOMER